One subsystem of EMBL GEMs Subdoligranulum variabile DSM 15176, a genome-scale metabolic model of Subdoligranulum variabile DSM 15176: 3 reactions and 5 genes.
The model file names no subsystems; reactions are grouped by the subsystem or pathway that their identifiers have in BiGG, VMH, KEGG or MetaCyc, so a group may be only a fragment of its pathway.

1. Glutamine synthetase, EC 6.3.1.2
   ATP + L-Glutamate + Ammonium => ADP + L-Glutamine + H+ + Phosphate  (cytosol)
   Genes: WP_007048255.1 or WP_007048257.1

2. Glutamate synthase (NADPH), EC 1.4.1.13
   2-Oxoglutarate + L-Glutamine + H+ + NADPH => 2 L-Glutamate + NADP+  (cytosol)
   Genes: WP_007046604.1 and WP_007046605.1

3. Glutamate dehydrogenase (NADP), EC 1.4.1.4
   L-Glutamate + H2O + NADP+ <=> 2-Oxoglutarate + H+ + NADPH + Ammonium  (cytosol)
   Genes: WP_007045710.1

Subsystem: Glutamate metabolism